One subsystem of reduced_model_S27 (LewisLabUCSD/iCHO3K), a genome-scale metabolic model of an organism or community that the file does not name: 70 reactions and 107 genes.

1. Formate Dehydrogenase
   2 H+ + 2 NADPH + palmitoyl-coa (n-c16:0coa) → CoA + 2 NADP+ + hexadecanol  (peroxisome)
   Genes: LOC100758702 or Far1

2. 1-Acyl-Glycerone-3-Phosphate:Long-Chain-Alcohol O-3-Phospho-2-Oxopropanyltransferase
   Dihydroxyacetone phosphate acyl ester + hexadecanol → hexadecanoate (n-c16:0) + o-alkylglycerone phosphate(2-)  (peroxisome)
   Genes: Agps

3. phosphatidylethanolamine N-methyltransferase
   3 s-adenosyl-l-methionine + phosphatidylethanolamine → 3 H+ + 3 s-adenosyl-l-homocysteine + phosphatidylcholine  (endoplasmic reticulum)
   Genes: Pemt

4. choline phosphatase
   h2o + phosphatidylcholine → H+ + choline c5h14no + phosphatidate(2-)  (endoplasmic reticulum)
   Genes: Pld1 or Pld2 or Pld3 or Pld4

5. Phospholipase A2, extracellular
   h2o + phosphatidylcholine → H+ + lysophosphatidylcholine + r total 2 position  (extracellular space)
   Genes: Pla2g5 or Pla2g12a or Pla2g2f or Pla2g2d or Pla2g10 or Pla2g2e or Pla2g4e or Pla2g2a or Pla2g3 or Pla2g4b

6. Phosphatidylserine decarboxylase
   H+ + phosphatidylserine → co2 + phosphatidylethanolamine  (mitochondrion)
   Genes: Pisd

7. phosphatidylethanolamine N-methyltransferase
   3 s-adenosyl-l-methionine + phosphatidylethanolamine → 3 H+ + 3 s-adenosyl-l-homocysteine + phosphatidylcholine  (mitochondrion)
   Genes: Pemt

8. Alcohol Dehydrogenase (NADP+)
   NADPH + Dihydroxyacetone phosphate acyl ester → H+ + NADP+ + lysophosphatidic acid  (cytosol)
   Genes: Akr1a1

9. Acylglycerol kinase
   atp c10h12n5o13p3 + Diacylglycerol → H+ + adp c10h12n5o10p2 + phosphatidate(2-)  (mitochondrion)
   Genes: Agk

10. phosphatidate cytidylyltransferase
   H+ + ctp c9h12n3o14p3 + phosphatidate(2-) → diphosphate + cytidine-5'-diphosphate-diacylglycerol  (mitochondrion)
   Genes: Cds1 or Cds2

11. CDP-Diacylglycerol-Glycerol-3-Phosphate 3-Phosphatidyltransferase
   glycerol 3-phosphate + cytidine-5'-diphosphate-diacylglycerol → H+ + cmp c9h12n3o8p + phosphatidyl glycerol phosphate  (mitochondrion)
   Genes: Pgs1

12. CDP-Diacylglycerol:Phosphatidylglycerol 3-Phosphatidyltransferase
   cytidine-5'-diphosphate-diacylglycerol + phosphatidylglycerol(1-) → H+ + cmp c9h12n3o8p + cardiolipin  (mitochondrion)
   Genes: Crls1

13. Beta-Galactosidase, Lysosomal
   h2o + ganglioside gm1 → d-galactose + n-acetyl-beta-d-galactosaminyl-(1->4)-[alpha-n-acetylneuraminosyl-(2->3)]-beta-d-galactosyl-beta-d-glucosyl-(1<->1)-ceramide anion  (lysosome)
   Genes: (Ctsa and Glb1 and Galns and Neu1 and Psap) or (Ctsa and Glb1 and Galns and Neu1 and Gm2a) or (Ctsa and Glb1 and Psap) or (Ctsa and Glb1 and Gm2a)

14. Hexosaminidase A, Lysosomal
   h2o + n-acetyl-beta-d-galactosaminyl-(1->4)-[alpha-n-acetylneuraminosyl-(2->3)]-beta-d-galactosyl-beta-d-glucosyl-(1<->1)-ceramide anion → n-acetyl-d-galactosamine + alpha-n-acetylneuraminosyl-(2->3)-beta-d-galactosyl-(1->4)-beta-d-glucosylceramide(1-); gm3  (lysosome)
   Genes: Hexa and (LOC100756951 or LOC100756663 or LOC100766960) and Gm2a

15. Beta-Galactosidase, Lysosomal
   h2o + gibberellin a1(1-) → d-galactose + gibberellin a2  (lysosome)
   Genes: (Ctsa and Glb1 and Galns and Neu1 and Psap) or (Ctsa and Glb1 and Galns and Neu1 and Gm2a) or (Ctsa and Glb1 and Psap) or (Ctsa and Glb1 and Gm2a)

16. Hexosaminidase A;Lysosomal Or Hexosaminidase B;Lysosomal
   h2o + gibberellin a2 → n-acetyl-d-galactosamine + galactosyl glucosyl ceramide  (lysosome)
   Genes: Hexa and (LOC100756951 or LOC100756663 or LOC100766960) and Gm2a

17. Diacylglycerol phosphate kinase
   atp c10h12n5o13p3 + Diacylglycerol → H+ + adp c10h12n5o10p2 + phosphatidate(2-)  (cytosol)
   Genes: Agk

18. phosphatidate cytidylyltransferase
   H+ + phosphatidate(2-) + ctp c9h12n3o14p3 → diphosphate + cytidine-5'-diphosphate-diacylglycerol  (cytosol)
   Genes: Cds1 or Cds2

19. phosphatidyl-CMP: glycerophosphate phosphatidyltransferase
   glycerol 3-phosphate + cytidine-5'-diphosphate-diacylglycerol → H+ + cmp c9h12n3o8p + phosphatidyl glycerol phosphate  (cytosol)
   Genes: Pgs1

20. alkyl acylglycerol phosphoethanolamine transferase
   H+ + 1-alkyl 2-acylglycerol + cdpethanolamine c11h19n4o11p2 ⇌ h2o + cmp c9h12n3o8p + 1-alkyl 2-acylglycerol 3-phosphoethanolamine  (cytosol)
   Genes: Cept1

21. phosphatidylinositol synthase (Homo sapiens)
   cytidine-5'-diphosphate-diacylglycerol + myo-inositol ⇌ H+ + 1-phosphatidyl-1d-myo-inositol(1-) + cmp c9h12n3o8p  (cytosol)
   Genes: Cdipt

22. phosphatidylinositol 4-kinase
   atp c10h12n5o13p3 + 1-phosphatidyl-1d-myo-inositol(1-) → H+ + adp c10h12n5o10p2 + 1-phosphatidyl-1d-myo-inositol 4-phosphate(3-)  (cytosol)
   Genes: Pi4kb or Pi4k2a or Pi4ka

23. phospholipase A2 (phosphatidylinositol)
   h2o + 1-phosphatidyl-1d-myo-inositol(1-) → H+ + r total 2 position + lysophosphatidylinositol  (cytosol)
   Genes: Pla2g4a or Pla2g4c or Pla2g4d or Pla2g4e or Pla2g4f or Pla2g6 or Pnpla1 or Pla2g4b

24. alkyl glycerol phosphate acyltransferase
   H+ + r total 2 position + o-alkylglycerone phosphate(2-) → h2o + 1-alkyl 2-acylglycerol 3-phosphate  (cytosol)
   Genes: Agpat1

25. alkyl glycerol phosphate hydrolase
   h2o + 1-alkyl 2-acylglycerol 3-phosphate → phosphate + 1-alkyl 2-acylglycerol  (cytosol)

26. CDPethanolamine:1-Alkyl-2-Acylglycerol Ethanolaminephosphotransferase
   1-alkyl 2-acylglycerol + cdpethanolamine c11h19n4o11p2 → cmp c9h12n3o8p + 1-alkyl 2-acylglycerol 3-phosphoethanolamine  (cytosol)
   Genes: Cept1 or Selenoi

27. alkyl acylglycerol phosphocholine transferase
   cdpcholine c14h25n4o11p2 + 1-alkyl 2-acylglycerol → H+ + h2o + 1-alkyl 2-acylglycerol 3-phosphocholine + cmp c9h12n3o8p  (cytosol)
   Genes: Cept1

28. Phospholipase A2 - Alkyl Acyl Pchol
   h2o + 1-alkyl 2-acylglycerol 3-phosphocholine → H+ + 1-alkyl 2-lysoglycerol 3-phosphocholine + r total 2 position  (cytosol)
   Genes: Pla2g4a or Pla2g4c or Pla2g4d or Pla2g4e or Pla2g4f or Pla2g6 or Pnpla1 or LOC100768312 or Pla2g4b or Pla2g6

29. Acyl Coenzyme A:1-Alkyl-Sn-Glycero-3-Phosphocholine O-Acyltransferase
   rtotalcoa c + 1-alkyl 2-lysoglycerol 3-phosphocholine → CoA + 1-alkyl 2-acylglycerol 3-phosphocholine  (cytosol)
   Genes: Lpcat2 or Lpcat3 or LOC103161085 or Lpcat4

30. alkyl glycerol phosphocholine acetyl transferase
   acetyl-coa + 1-alkyl 2-lysoglycerol 3-phosphocholine → CoA + 1-alkyl 2-acteylglycerol 3-phosphocholine  (cytosol)
   Genes: LOC100768815 or Lpcat2 or LOC103161085 or Lpcat3 or Lpcat4 or Lpgat1

31. Platelet-activating factor acetylhydrolase
   h2o + 1-alkyl 2-acteylglycerol 3-phosphocholine → H+ + acetate + 1-alkyl 2-lysoglycerol 3-phosphocholine  (cytosol)
   Genes: Pafah2 or (LOC100774126 and Pafah1b3) or Pafah1b1 or LOC100774126 or Pafah1b3

32. Lysophosphatidylinositol acyltransferase
   rtotalcoa c + lysophosphatidylinositol → CoA + 1-phosphatidyl-1d-myo-inositol(1-)  (cytosol)
   Genes: Mboat7

33. Phosphatidylglycerol phosphate phosphatase (cho)
   h2o + phosphatidyl glycerol phosphate → phosphate + phosphatidylglycerol(1-)  (cytosol)
   Genes: Ptpmt1

34. phospholipase A2 (phosphatidylglycerol)
   h2o + phosphatidylglycerol(1-) → H+ + r total 2 position + 1 acyl phosphoglycerol  (cytosol)
   Genes: Pla2g2d or Pla2g10 or Pla2g2e or Pla2g2a

35. Lysophosphatidylglycerol acyltransferase
   rtotalcoa c + 1 acyl phosphoglycerol → CoA + phosphatidylglycerol(1-)  (cytosol)
   Genes: Mboat1 or Lpgat1

36. Alpha-Galactosidase, Lysosomal
   h2o + trihexosyl ceramide → d-galactose + galactosyl glucosyl ceramide  (lysosome)
   Genes: Gla and Psap

37. 1- (Sn-Glycero-3-Phospho)-1D-Myo-Inositol Glycerophosphohydrolase
   h2o + sn-glycero-3-phospho-1-inositol → H+ + glycerol 3-phosphate + myo-inositol  (cytosol)
   Genes: Gde1

38. glycerol-3-phosphate acyltransferase
   glycerol 3-phosphate + rtotalcoa c → CoA + lysophosphatidic acid  (cytosol)
   Genes: Gpam or Gpat3 or Gpat4 or Gpat2

39. Sn-Glycero-3-Phospho-1-Inositol Inositolphosphohydrolase
   h2o + sn-glycero-3-phospho-1-inositol ⇌ H+ + glycerol + 1d-myo-inositol 1-phosphate(2-)  (cytosol)
   Genes: Gdpd2

40. Ceramide phosphate Phosphatase
   h2o + ceramide 1-phosphate(2-) → phosphate + n-acylsphingosine  (cytosol)
   Genes: Plpp3 or Plpp1 or Plpp2 or Plpp5 or Plpp7

41. glycerol-3-phosphate acyltransferase
   glycerol 3-phosphate + rtotalcoa → CoA + lysophosphatidic acid  (mitochondrion)
   Genes: Gpam or Gpat2

42. 1-acylglycerol-3-phosphate O-acyltransferase 1
   rtotal2coa + lysophosphatidic acid → CoA + phosphatidate(2-)  (mitochondrion)
   Genes: Agpat5 or Gpat2 or Agpat4 or Abhd5 or Mboat2 or Gpat3 or Agpat2 or Agpat1 or Agpat5 or Agpat3 or Lclat1

43. choline phosphate cytididyltransferase, EC 2.7.7.15
   H+ + ctp c9h12n3o14p3 + choline phosphate c5h13no4p → diphosphate + cdpcholine c14h25n4o11p2  (cytosol)
   Genes: Pcyt1a or Pcyt1b

44. choline phosphotransferase
   Diacylglycerol + cdpcholine c14h25n4o11p2 → H+ + phosphatidylcholine + cmp c9h12n3o8p  (cytosol)
   Genes: Cept1 or Chpt1

45. Phospholipase A2, cytosolic
   h2o + phosphatidylcholine → H+ + lysophosphatidylcholine + r total 2 position  (cytosol)
   Genes: Pla2g6 or Pla2g3 or Pla2g4a or Pla2g12a or Pla2g5 or Pla2g2f or Pla2g4b or Pla2g4e or Pla2g4c or Pla2g4f or LOC100768312 or Pla2g2a or Pla2g2e or Pla2g4d

46. lysophospholipase
   h2o + lysophosphatidylcholine → H+ + rtotal c + sn-glycero-3-phosphocholine  (cytosol)
   Genes: Pla2g4a or Lypla1 or LOC100759021

47. Glycerophosphodiester phosphodiesterase (Glycerophosphocholine), EC 3.1.4.2, 3.1.4.46
   h2o + sn-glycero-3-phosphocholine → H+ + glycerol 3-phosphate + choline c5h14no  (cytosol)
   Genes: Gpcpd1

48. Phosphatidylserine synthase 1 cho
   l-serine + phosphatidylcholine ⇌ phosphatidylserine + choline c5h14no  (cytosol)
   Genes: Ptdss1

49. Phosphatidylserine synthase 2 cho
   l-serine + phosphatidylethanolamine ⇌ phosphatidylserine + ethanolamine  (cytosol)
   Genes: LOC100763873 or Ptdss2 or Ptdss1

50. Ethanolamine kinase, EC 2.7.1.82
   atp c10h12n5o13p3 + ethanolamine → H+ + adp c10h12n5o10p2 + ethanolamine phosphate c2h7no4p  (cytosol)
   Genes: Etnk2 or Etnk1 or (Chkb and Chka)

51. phosphoethanolamine cytidyltransferase, EC 2.7.7.14
   H+ + ctp c9h12n3o14p3 + ethanolamine phosphate c2h7no4p → diphosphate + cdpethanolamine c11h19n4o11p2  (cytosol)
   Genes: Pcyt2

52. ethanolamine phosphotransferase, EC 2.7.8.1
   Diacylglycerol + cdpethanolamine c11h19n4o11p2 → H+ + phosphatidylethanolamine + cmp c9h12n3o8p  (cytosol)
   Genes: Cept1 or Selenoi

53. GapFill-R02056
   s-adenosyl-l-methionine + phosphatidylethanolamine ⇌ s-adenosyl-l-homocysteine + phosphatidyl-n-methylethanolamine  (cytosol)
   Genes: Pemt

54. RE0066, EC 2.1.1.103, 2.1.1.16, 2.1.1.71
   s-adenosyl-l-methionine + phosphatidyl-n-methylethanolamine → 2 H+ + s-adenosyl-l-homocysteine + phosphatidyl-n-dimethylethanolamine  (cytosol)

55. S-Adenosyl-L-Methionine:Phosphatidyl-N-Dimethylethanolamine N-Methyltransferase, EC 2.1.1.16, 2.1.1.71
   s-adenosyl-l-methionine + phosphatidyl-n-dimethylethanolamine → s-adenosyl-l-homocysteine + phosphatidylcholine  (cytosol)
   Genes: Pemt

56. Phospholipase D
   h2o + phosphatidylethanolamine → H+ + phosphatidate(2-) + ethanolamine  (cytosol)
   Genes: Pld1 or Pld3 or Pld2 or Pld4

57. S-Adenosyl-L-Methionine:Phosphatidylethanolamine N-Methyltransferase
   s-adenosyl-l-methionine + phosphatidylethanolamine → 2 H+ + s-adenosyl-l-homocysteine + pe-nme-ld-pool  (cytosol)
   Genes: Pemt

58. S-Adenosyl-L-Methionine:Phosphatidyl-N-Methylethanolamine N-Methyltransferase
   s-adenosyl-l-methionine + pe-nme-ld-pool → H+ + s-adenosyl-l-homocysteine + phosphatidyl-n-dimethylethanolamine  (cytosol)
   Genes: Pemt

59. phospholipase A2 (phosphatidylethanolamine)
   h2o + phosphatidylethanolamine → H+ + lysophosphatidylethanolamine + r total 2 position  (cytosol)
   Genes: Pla2g4d or Pla2g4f or Pla2g4b or Pla2g3 or Pla2g2f or LOC100761323 or Pla2g5 or Pla2g10 or Pla2g2d or Pla2g2e or Pla2g2a

60. Lysophospholipase
   h2o + lysophosphatidylethanolamine → H+ + r total 2 position + sn-glycerol-3-pe  (cytosol)
   Genes: Lypla2 or Pnpla6 or Pla2g15 or Pla2g4a or Pnpla7 or Pnpla8 or Plb1 or Aspg or Clcf1

61. Sn-Glycero-3-Phosphoethanolamine Glycerophosphohydrolase
   h2o + sn-glycerol-3-pe → H+ + glycerol 3-phosphate + ethanolamine  (cytosol)
   Genes: Gpcpd1

62. Lysophosphatidylethanolamine acyltransferase
   lysophosphatidylethanolamine + rtotalcoa c → CoA + phosphatidylethanolamine  (cytosol)
   Genes: Lpcat2 or Lpcat3 or LOC103161085 or Lpcat4

63. BiGGRxn49
   H+ + phosphatidylserine ⇌ co2 + phosphatidylethanolamine  (cytosol)
   Genes: Pisd

64. Sphinganine 1-phosphate aldolase
   ethanolamine phosphate c2h7no4p + hexadecanal c16h32o → sphinganine 1 phosphate c18h39no5p  (cytosol)
   Genes: Sgpl1

65. phospholipase A2 (phosphatidylserine)
   h2o + phosphatidylserine → H+ + r total 2 position + lysophosphatidylserine  (cytosol)
   Genes: Ddhd1 or Pla1a

66. Lysophosphatidylserine acyltransferase
   rtotalcoa c + lysophosphatidylserine → CoA + phosphatidylserine  (cytosol)
   Genes: Lpcat3 or Lpcat4 or Mboat1

67. Glycerophosphocholine Phosphodiesterase
   h2o + sn-glycero-3-phosphocholine → H+ + choline c5h14no + glycerol 2-phosphate  (cytosol)
   Genes: Gpcpd1

68. Lysophosphatidylcholine acyltransferase
   rtotalcoa c + lysophosphatidylcholine → CoA + phosphatidylcholine  (cytosol)
   Genes: LOC100768815 or Lpcat2 or LOC103161085 or Lpcat3 or Lpcat4

69. dilysocardiolipin acyltransferase
   H+ + rtotalcoa c + 2,2'-dilysocardiolipin → CoA + monolysocardiolipin  (cytosol)
   Genes: Lclat1

70. phospholipase A2 (monolysocardiolipin)
   h2o + monolysocardiolipin → 2 H+ + r total 2 position + 2,2'-dilysocardiolipin  (cytosol)
   Genes: Pla2g4a or Pla2g4c or Pla2g4d or Pla2g4e or Pla2g4f or Pla2g6 or Pnpla1 or Pla2g4b

Subsystem: GLYCEROPHOSPHOLIPID METABOLISM